A KEGG organism pathway
Organism: Helicobacter pylori UM298 (Prokaryotes > Bacteria > Campylobacterota > Helicobacter)
Derived from the reference map by orthology, which does not show that the pathway is active here.

## Interactions and regulation (reference wiring, genes placed by orthology)
Key: -> activation, -| inhibition, => induced expression, =| repressed expression, --- binding, -+- dissociation, ..> indirect effect, -/- lost interaction, ... state change.
K748_00250 [acrA] --- K748_00255 [acrB]
the complex of K748_00250 [acrA] + K748_00255 [acrB] --- K748_00245 [tolC]/K748_04885 [tolC]
K748_04095 [lpxA] -> KDO2-lipid A

## Genes
K748_04150: lipid A phosphoethanolamine transferase [K03760; EC 2.7.8.43]
K748_01140: N-acetylmuramoyl-L-alanine amidase [K01448; EC 3.5.1.28]
K748_01900: serine protease [K04771; EC 3.4.21.107]
K748_05140: peptidylprolyl isomerase [K03767; EC 5.2.1.8]
K748_00250: membrane protein [K03585]
K748_00255: acriflavin resistance protein [K18138]
K748_00245: membrane protein [K12340]
K748_04885: lipase [K12340]
K748_04095: UDP-N-acetylglucosamine acyltransferase [K00677; EC 2.3.1.129]

The pathway described above: Cationic antimicrobial peptide (CAMP) resistance - Helicobacter pylori UM298
KEGG pathway hem01503
Class: Human Diseases > Drug resistance: antimicrobial
